One subsystem of AGORA2 Streptococcus pneumoniae SP19 BS75, a genome-scale metabolic model of Streptococcus pneumoniae SP19 BS75, version 2.01: 3 reactions and 6 genes.

1. prephenate dehydrogenase, EC 1.3.1.12
   Nicotinamide adenine dinucleotide + Prephenate -> 3-(4-hydroxyphenyl)pyruvate + Carbon dioxide + Nicotinamide adenine dinucleotide - reduced  (cytosol)
   Genes: 406562.5.1062_15.peg or 406562.5.2229_15.peg

2. Tyrosine Transaminase, EC 2.6.1.1, 2.6.1.5, 2.6.1.57, 2.6.1.9
   2-Oxoglutarate + L-tyrosine <-> 3-(4-hydroxyphenyl)pyruvate + L-glutamate  (cytosol)
   Genes: 406562.5.1227_21.peg or 406562.5.474_18.peg

3. PrephenateNADP+ oxidoreductase(decarboxylating), EC 1.3.1.13
   Nicotinamide adenine dinucleotide phosphate + Prephenate -> 3-(4-hydroxyphenyl)pyruvate + Carbon dioxide + Nicotinamide adenine dinucleotide phosphate - reduced  (cytosol)
   Genes: CGSSP19BS75_RS23690 or CGSSP19BS75_RS18085

Subsystem: Tyrosine metabolism